A KEGG organism pathway
Organism: Ornithobacterium rhinotracheale ORT-UMN 88 (Prokaryotes > Bacteria > Bacteroidota > Ornithobacterium)
Derived from the reference map by orthology, which does not show that the pathway is active here.

[Reaction sequence 1 (genes listed for only part of it)]
1) D-Glucose 1-phosphate => UDP-glucose. Reaction R00289. No gene is listed for this step.
2) UDP-glucose => Amylose. Reaction R00292. No gene is listed for this step.
3) From the substrate of step 1: D-Glucose 1-phosphate => ADP-glucose. ATP + D-Glucose 1-phosphate <=> Diphosphate + ADP-glucose (R00948, EC 2.7.7.27). Catalysed by glucose-1-phosphate adenylyltransferase: glgC (Q785_11900).
4) ADP-glucose => Amylose. ADP-glucose + Amylose <=> ADP + Amylose (R02421, EC 2.4.1.21). Catalysed by starch synthase: Q785_11905, Q785_06335.
5) Amylose <=> Starch (R02110, EC 2.4.1.18). Catalysed by 1,4-alpha-glucan branching enzyme: Q785_10415.

[Reaction sequence 2]
1) Starch => D-Glucose 1-phosphate. Starch + Orthophosphate <=> Amylose + D-Glucose 1-phosphate (R02111, EC 2.4.1.1). Catalysed by glycogen phosphorylase: Q785_08190; 4-alpha-glucanotransferase: Q785_09545.
2) D-Glucose 1-phosphate <=> D-Glucose 6-phosphate (R08639, EC 5.4.2.2). Catalysed by phosphoglucomutase: Q785_00910.

[Further reactions]
  Starch => Maltodextrin. Starch + n H2O <=> (n+1) Maltodextrin (R11261, EC 3.2.1.68). Catalysed by isoamylase: Q785_08720.
  D-Glucose => D-Glucose 6-phosphate. ATP + D-Glucose <=> ADP + D-Glucose 6-phosphate (R00299, EC 2.7.1.2). Catalysed by glucokinase: Q785_00570.
  D-Glucose 6-phosphate <=> D-Fructose 6-phosphate (R00771, EC 5.3.1.9). Catalysed by glucose-6-phosphate isomerase: pgi (Q785_06175).
  Starch => D-Glucose. Starch + H2O <=> D-Glucose + Starch (R01790, EC 3.2.1.3). Catalysed by glucan 1,4-alpha-glucosidase: Q785_02195.
  Starch <=> Dextrin + Maltose (R02112, EC 3.2.1.133). Catalysed by cyclomaltodextrinase / maltogenic alpha-amylase / neopullulanase: Q785_02805.
  Maltose => D-Glucose. Maltose + H2O <=> 2 D-Glucose (R00028, EC 3.2.1.20). Catalysed by alpha-glucosidase: Q785_01900.
  Maltose => D-Glucose + Amylose. Amylose + n D-Glucose <=> n Maltose (R05196, EC 2.4.1.25). Catalysed by 4-alpha-glucanotransferase: Q785_09545.
  Dextrin => D-Glucose. Dextrin + H2O <=> D-Glucose + Dextrin (R01791, EC 3.2.1.3). Catalysed by glucan 1,4-alpha-glucosidase: Q785_02195.
  Cyclomaltodextrin => Maltodextrin. Cyclomaltodextrin + H2O <=> Maltodextrin (R03122, EC 3.2.1.54). Catalysed by cyclomaltodextrinase / maltogenic alpha-amylase / neopullulanase: Q785_02805.
  Maltodextrin => Maltose. Maltodextrin + H2O <=> Maltose (R11262, EC 3.2.1.133). Catalysed by cyclomaltodextrinase / maltogenic alpha-amylase / neopullulanase: Q785_02805.
  Sucrose => D-Glucose + D-Fructose. Sucrose + H2O <=> D-Fructose + D-Glucose (R00801, EC 3.2.1.20). Catalysed by alpha-glucosidase: Q785_01900.

This pathway is Starch and sucrose metabolism - Ornithobacterium rhinotracheale ORT-UMN 88.
KEGG pathway ori00500
Class: Metabolism > Carbohydrate metabolism

[Modules complete in this genome]
  Glycogen biosynthesis, glucose-1P => glycogen/starch (M00854)
